One subsystem of Path2Models BMID000000142551, a genome-scale metabolic model of Escherichia coli O104:H4 (strain 2009EL-2050): 18 reactions and 15 genes.
The model assigns no subsystems; reactions are grouped by the KEGG pathway of their KEGG reaction, so a group may be only a fragment of its pathway. Arrows are two-way because the pipeline did not curate directions.

reaction | equation | compartment | EC | gene rule | PMID
Biotinyl-5'-AMP:apo-[carboxylase] ligase (AMP-forming) | H(+) + AMP + Holo-[carboxylase] ⇌ biotinyl-5'-AMP + Apo-[carboxylase] | intracellular | 6.3.4.10, 6.3.4.11, 6.3.4.15, 6.3.4.9 | O3M_23895 | -
biotin:CoA ligase (AMP-forming) | H(+) + ATP + biotin ⇌ diphosphate(3-) + biotinyl-5'-AMP | intracellular | 6.2.1.11, 6.3.4.10, 6.3.4.11, 6.3.4.15, 6.3.4.9 | O3M_23895 | -
7,8-Diaminononanoate:carbon-dioxide cyclo-ligase | 3 H(+) + dethiobiotin(1-) + ADP + phosphate ⇌ 7,8-diaminononanoate cation + CO(2) + ATP | intracellular | 6.3.3.3 | O3M_12240 or O3M_17445 | -
6-Carboxyhexanoyl-CoA:L-alanine C-carboxyhexanoyltransferase (decarboxylating) | H(+) + L-alanine zwitterion + pimeloyl-CoA(5-) ⇌ 8-amino-7-oxononanoic acid zwitterion + CoA + CO(2) | intracellular | 2.3.1.47 | O3M_04065 or O3M_17455 | -
S-Adenosyl-L-methionine:8-amino-7-oxononanoate aminotransferase | 8-amino-7-oxononanoic acid zwitterion + S-adenosyl-L-methionine ⇌ 7,8-diaminononanoate cation + S-adenosyl-4-methylthio-2-oxobutanoate | intracellular | 2.6.1.62 | O3M_17465 | -
RXN-11484.c | 8-amino-7-oxononanoic acid zwitterion + CO(2) + holo-[acyl-carrier protein] ⇌ Pimelyl-[acyl-carrier protein] + L-alanine zwitterion | intracellular | 2.3.1.47 | O3M_04065 or O3M_17455 | -
pimelyl-[acyl-carrier protein] methyl ester hydrolase | Pimelyl-[acyl-carrier protein] + methanol ⇌ Pimelyl-[acyl-carrier protein] methyl ester + H2O | intracellular | 3.1.1.85 | O3M_02045 | -
pimelyl-[acyl-carrier protein]-methyl-ester:NADP+ oxidoreductase | H(+) + NADPH + Enoylpimeloyl-[acp] methyl ester ⇌ Pimelyl-[acyl-carrier protein] methyl ester + NADP(+) | intracellular | 1.3.1.10 | O3M_13865 | -
3-hydroxyglutaryl-[acp]-methyl-ester:NADP+ oxidoreductase | H(+) + NADPH + 3-Ketoglutaryl-[acp] methyl ester ⇌ NADP(+) + 3-Hydroxyglutaryl-[acp] methyl ester | intracellular | 1.1.1.100 | O3M_15070 | -
3-hydroxyglutaryl-[acp]-methyl-ester hydro-lyase | H2O + Enoylglutaryl-[acp] methyl ester ⇌ 3-Hydroxyglutaryl-[acp] methyl ester | intracellular | 4.2.1.59 | O3M_20570 | -
glutaryl-[acp]-methyl-ester:NADP+ oxidoreductase | H(+) + NADPH + Enoylglutaryl-[acp] methyl ester ⇌ NADP(+) + Glutaryl-[acp] methyl ester | intracellular | 1.3.1.10 | O3M_13865 | -
glutaryl-[acp]-methyl-ester:malonyl-[acyl-carrier protein] C-acyltransferase (decarboxylating) | CO(2) + holo-[acyl-carrier protein] + 3-Ketopimeloyl-[acp] methyl ester ⇌ carboxyacetyl-[acyl-carrier protein] + Glutaryl-[acp] methyl ester | intracellular | 2.3.1.179, 2.3.1.41 | O3M_07830 or O3M_15060 | -
S-adenosyl-L-methionine:malonyl-CoA O-methyltransferase | H(+) + S-adenosyl-L-homocysteine + Malonyl-[acp] methyl ester ⇌ S-adenosyl-L-methionine + carboxyacetyl-[acyl-carrier protein] | intracellular | 2.1.1.197 | O3M_17450 | -
dethiobiotin:sulfur sulfurtransferase | 2 H(+) + dethiobiotin(1-) + 2 S-adenosyl-L-methionine + 2 e(-) + a sulfur acceptor ⇌ biotin + 2 5'-deoxyadenosine + 2 L-methionine zwitterion | intracellular | 2.8.1.6 | O3M_17460 | -
Biotin sulfoxide reductase | H2O + biotin + NADP(+) ⇌ H(+) + biotinate sulfoxide + NADPH | intracellular | 1.-.-.- | O3M_01135 | -
malonyl-[acyl-carrier protein]-methyl-ester:malonyl-[acyl-carrier protein] C-acyltransferase | CO(2) + holo-[acyl-carrier protein] + 3-Ketoglutaryl-[acp] methyl ester ⇌ carboxyacetyl-[acyl-carrier protein] + Malonyl-[acp] methyl ester | intracellular | 2.3.1.179, 2.3.1.41 | O3M_07830 or O3M_15060 | -
3-hydroxypimeloyl-[acp]-methyl-ester:NADP+ oxidoreductase | H(+) + NADPH + 3-Ketopimeloyl-[acp] methyl ester ⇌ NADP(+) + 3-Hydroxypimeloyl-[acp] methyl ester | intracellular | 1.1.1.100 | O3M_15070 | -
3-hydroxypimeloyl-[acp]-methyl-ester hydro-lyase | H2O + Enoylpimeloyl-[acp] methyl ester ⇌ 3-Hydroxypimeloyl-[acp] methyl ester | intracellular | 4.2.1.59 | O3M_20570 | -

Subsystem: Biotin metabolism